65058.66 (emmamglass/Bacterial_Pathogens_GENRE_Database): Sulfur metabolism
Organism: Corynebacterium ulcerans
3 reactions and 8 genes.
The model file names no subsystems; reactions are grouped by the subsystem or pathway that their identifiers have in BiGG, VMH, KEGG or MetaCyc, so a group may be only a fragment of its pathway.
The model names genes by KEGG entries, such as cue:CULC0102_0787. These are probably homologs, not this organism's own genes.

1. 3'-Phospho-5'-Adenylyl Sulfate 3'-Phosphohydrolase, EC 3.1.3.7
   3-phosphoadenylylsulfate + H2O => APS + Phosphate  (cytosol)
   Genes: cue:CULC0102_0787 or cun:Cul210932_1455

2. thiosulfate:cyanide sulfurtranserase, EC 2.8.1.1
   HCN + H2S2O3 <=> Thiocyanate + H+ + Sulfite  (cytosol)
   Genes: cul:CULC22_02100 or bri:FDF13_08965 or cul:CULC22_00533 or cun:Cul210932_0065

3. alkanesulfonate, reduced-FMN:oxygen oxidoreductase, EC 1.14.14.5
   Alkanesulfonate + FMNH2 + O2 <=> RCHO + H2O + FMN + Sulfite  (cytosol)
   Genes: cun:Cul210932_1324 or cul:CULC22_01346